Lactobacillus fructivorans KCTC 3543 (Tjmoutinho/Lactobacillus): Pentose and glucuronate interconversions
Organism: Fructilactobacillus fructivorans
6 reactions and 6 genes.
The model file names no subsystems; reactions are grouped by the subsystem or pathway that their identifiers have in BiGG, VMH, KEGG or MetaCyc, so a group may be only a fragment of its pathway.

1. D-xylose aldose-ketose-isomerase (rxn01044_c), EC 5.3.1.5
   Xylose ⇌ D-Lyxulose  (cytosol)
   Genes: 941770_._3_._peg_._536

2. ATP:D-xylulose 5-phosphotransferase (rxn01199_c), EC 2.7.1.17
   ATP + D-Lyxulose ⇌ ADP + H+ + D-Xylulose5-phosphate  (cytosol)
   Genes: 941770_._3_._peg_._845

3. UTP:alpha-D-glucose-1-phosphate uridylyltransferase (rxn00213_c), EC 2.7.7.9
   UTP + Glucose-1-phosphate ⇌ PPi + UDP-glucose  (cytosol)
   Genes: 941770_._3_._peg_._477

4. L-Arabitol:NADP+ 1-oxidoreductase (rxn01291_c), EC 1.1.1.21
   NADP + L-Lyxitol ⇌ NADPH + H+ + L-Arabinose  (cytosol)
   Genes: 941770_._3_._peg_._956

5. L-Arabinose aldose-ketose-isomerase (rxn01292_c), EC 5.3.1.4
   L-Arabinose ⇌ L-Ribulose  (cytosol)
   Genes: 941770_._3_._peg_._1290

6. L-xylulose 1-phosphate glycolaldehyde-lyase (glycerone-phosphate-forming) (rxn01308_c), EC 4.1.2.19
   L-Xylulose 1-phosphate ⇌ Glycerone-phosphate + Glycolaldehyde  (cytosol)
   Genes: 941770_._3_._peg_._1303

Genes: 941770_._3_._peg_._845, 941770_._3_._peg_._1290, 941770_._3_._peg_._536, 941770_._3_._peg_._477, 941770_._3_._peg_._956, 941770_._3_._peg_._1303